Organism: Pseudomonas putida W619
Category: Metabolite Pathway / Metabolic
Propagated by homology from SMP0001904

## Summary
The pathway starts with trans-cinnamate interacting with a hydrogen ion, an oxygen molecule, and a NADH through a cinnamate dioxygenase resulting in a NAD and a cis-3-(3-Carboxyethenyl)-3,5-cyclohexadiene-1,2-diol which then interact together through a 2,3-dihydroxy-2,3-dihydrophenylpropionate dehydrogenase resulting in the release of a hydrogen ion, an NADH molecule and a 2,3 dihydroxy-trans-cinnamate. The second way by which the 2,3 dihydroxy-trans-cinnamate is acquired is through a 3-hydroxy-trans-cinnamate interacting with a hydrogen ion, a NADH and an oxygen molecule through a 3-(3-hydroxyphenyl)propionate 2-hydroxylase resulting in the release of a NAD molecule, a water molecule and a 2,3-dihydroxy-trans-cinnamate. The compound 2,3 dihydroxy-trans-cinnamate then interacts with an oxygen molecule through a 2,3-dihydroxyphenylpropionate 1,2-dioxygenase resulting in a hydrogen ion and a 2-hydroxy-6-oxonona-2,4,7-triene-1,9-dioate. The latter compound then interacts with a water molecule through a 2-hydroxy-6-oxononatrienedioate hydrolase resulting in a release of a hydrogen ion, a fumarate molecule and (2Z)-2-hydroxypenta-2,4-dienoate. The latter compound reacts spontaneously to isomerize into a 2-oxopent-4-enoate. This compound is then hydrated through a 2-oxopent-4-enoate hydratase resulting in a 4-hydroxy-2-oxopentanoate. This compound then interacts with a 4-hydroxy-2-ketovalerate aldolase resulting in the release of a pyruvate, and an acetaldehyde. The acetaldehyde then interacts with a coenzyme A and a NAD molecule through a acetaldehyde dehydrogenase resulting in a hydrogen ion, a NADH and an acetyl-coa which can be incorporated into the TCA cycle

Pathway: 2-Oxopent-4-enoate Metabolism (SMP0462600)